2-Acyl-sn-glycero-3-phosphoglycerol (N-C14:1) metabolism (SMP0698181)

Organism: Kluyvera ascorbata
Category: Metabolite Pathway / Metabolic
Propagated by homology from SMP0653534

Description:
The metabolism of 1-Acyl-sn-glycero-3-phosphoethanolamine compounds represents a tightly coordinated sequence of biosynthetic and degradative processes that connect lipid metabolism with central carbon pathways such as glycolysis. The pathway typically begins with the formation of glycerol 3-phosphate, generated through the NADPH-dependent reduction of dihydroxyacetone phosphate (DHAP) by glycerol-3-phosphate dehydrogenase, linking the lipid pathway to glycolytic intermediates. This glycerol 3-phosphate then serves as a foundational scaffold for phospholipid biosynthesis. In the first acylation step, glycerol-3-phosphate acyltransferase transfers an acyl group from a corresponding acyl-CoA (such as lauroyl-, myristoyl-, or palmitoyl-CoA) to the sn-1 position, producing a lysophosphatidic acid (LysoPA) species. A second acyl chain, typically unsaturated, is added at the sn-2 position by 1-acylglycerol-3-phosphate O-acyltransferase, forming a fully acylated phosphatidic acid (PA). This PA is then activated by CDP-diglyceride synthetase using cytidine triphosphate (CTP) to yield CDP-diacylglycerol (CDP-DG), a key intermediate in the biosynthesis of phospholipids. Through the action of phosphatidylserine synthase, L-serine is incorporated to form phosphatidylserine (PS), which is subsequently decarboxylated by phosphatidylserine decarboxylase to produce phosphatidylethanolamine (PE). This PE can then undergo N-acylation of its ethanolamine headgroup, catalyzed by phospholipase A1, which transfers an additional acyl group (often saturated) from an acyl-CoA to form 1-Acyl-sn-glycero-3-phosphoethanolamine (N-acyl-PE). At this point, the N-acyl-PE molecule may function as a membrane-associated signaling or structural lipid. However, it can also be routed back into central metabolism. Glycerophosphoryl diester phosphodiesterase hydrolyzes the compound to yield 1-acyl-sn-glycerol 3-phosphate, ethanolamine, and a proton. The liberated ethanolamine is further catabolized by ethanolamine ammonia-lyase, which converts it into acetaldehyde and ammonia. Acetaldehyde is then oxidized by acetaldehyde dehydrogenase in the presence of NAD⁺ and Coenzyme A to form acetyl-CoA, a core metabolic intermediate that feeds directly into the TCA cycle or glycolysis via the acetyl-CoA.